Pentose and glucuronate interconversions in Shigella boydii
Subsystem of Shigella boydii CDC 3083-94_GCF_000020185.1.seed (wupeng1998/PEAR), a genome-scale metabolic model of Shigella boydii. It holds 19 reactions and 17 genes.
The model file names no subsystems; reactions are grouped by the subsystem or pathway that their identifiers have in BiGG, VMH, KEGG or MetaCyc, so a group may be only a fragment of its pathway.

1. ATP:D-ribulose 5-phosphotransferase (rxn01114_c0), EC 2.7.1.16, 2.7.1.47
   ATP + D-Ribulose → ADP + H+ + D-Ribulose5-phosphate  (cytosol)
   Genes: WP_000951764.1

2. 5-Dehydro-4-deoxy-D-glucuronate ketol-isomerase (rxn03043_c0), EC 5.3.1.17
   5-Dehydro-4-deoxy-D-glucuronate ⇌ 2,5-Diketo-3-deoxy-D-gluconate  (cytosol)
   Genes: WP_000383218.1

3. 2-Dehydro-3-deoxy-D-gluconate:NAD+ 5-oxidoreductase (rxn01124_c0), EC 1.1.1.125, 1.1.1.127
   NAD + 2-keto-3-deoxygluconate ⇌ NADH + H+ + 2,5-Diketo-3-deoxy-D-gluconate  (cytosol)
   Genes: WP_039059501.1

4. L-Arabinose aldose-ketose-isomerase (rxn01292_c0), EC 5.3.1.4
   L-Arabinose ⇌ L-Ribulose  (cytosol)
   Genes: WP_000151730.1

5. ATP:L-ribulose 5-phosphotransferase (rxn01763_c0), EC 2.7.1.16
   ATP + L-Ribulose → ADP + H+ + L-ribulose-5-phosphate  (cytosol)
   Genes: WP_000951764.1

6. L-ribulose-5-phosphate 4-epimerase (rxn04082_c0), EC 5.1.3.4
   L-ribulose-5-phosphate ⇌ D-Xylulose5-phosphate  (cytosol)
   Genes: WP_000888672.1

7. L-ribulose-5-phosphate 3-epimerase (rxn02321_c0), EC 5.-.-.-, 5.1.3.1, 5.1.3.22
   L-ribulose-5-phosphate ⇌ L-Xylulose 5-phosphate  (cytosol)
   Genes: WP_000949538.1

8. D-xylose aldose-ketose-isomerase (rxn01044_c0), EC 5.3.1.5
   Xylose ⇌ D-Lyxulose  (cytosol)
   Genes: WP_001149581.1

9. UTP:alpha-D-glucose-1-phosphate uridylyltransferase (rxn00213_c0), EC 2.7.7.9
   UTP + Glucose-1-phosphate → PPi + UDP-glucose  (cytosol)
   Genes: WP_000183060.1 or WP_000718998.1

10. UDP-glucose:NAD+ 6-oxidoreductase (rxn00211_c0), EC 1.1.1.22
   H2O + 2 NAD + UDP-glucose ⇌ 2 NADH + 3 H+ + UDPglucuronate  (cytosol)
   Genes: WP_000704792.1

11. 3-dehydro-L-gulonate-6-phosphate carboxy-lyase (rxn04928_c0), EC 4.1.1.85
   H+ + 3-keto-L-gulonate-6-phosphate → CO2 + L-Xylulose 5-phosphate  (cytosol)
   Genes: WP_000056766.1

12. 3-Dehydro-L-gulonate:NADP+ 2-oxidoreductase (rxn01912_c0), EC 1.1.1.130
   NADP + 3-Dehydro-L-gulonate ⇌ NADPH + H+ + 2,3-Dioxo-L-gulonate  (cytosol)
   Genes: WP_000869038.1

13. 3-Dehydro-L-gulonate:NAD+ 2-oxidoreductase (rxn01911_c0), EC 1.1.1.130
   NAD + 3-Dehydro-L-gulonate ⇌ NADH + H+ + 2,3-Dioxo-L-gulonate  (cytosol)
   Genes: WP_000869038.1

14. D-Galacturonate aldose-ketose-isomerase (rxn01457_c0), EC 5.3.1.12
   D-Galacturonate ⇌ D-Tagaturonate  (cytosol)
   Genes: WP_000187449.1

15. D-Galacturonate aldose-ketose-isomerase (rxn15293_c0), EC 5.3.1.12
   galacturonate ⇌ D-Tagaturonate  (cytosol)
   Genes: WP_000187449.1

16. D-altronate hydro-lyase (2-dehydro-3-deoxy-D-gluconate-forming) (rxn01122_c0), EC 4.2.1.7
   D-Altronate → H2O + 2-keto-3-deoxygluconate  (cytosol)
   Genes: WP_001199381.1

17. D-Mannonate:NAD+ 5-oxidoreductase (rxn01775_c0), EC 1.1.1.57
   NAD + D-Mannonate ⇌ NADH + H+ + D-Fructuronate  (cytosol)
   Genes: WP_000527794.1 or WP_000208186.1

18. D-glucuronate aldose-ketose-isomerase (rxn01080_c0), EC 5.3.1.12
   Glucuronate ⇌ D-Fructuronate  (cytosol)
   Genes: WP_000187449.1

19. D-mannonate hydro-lyase (rxn03885_c0), EC 4.2.1.8
   D-Mannonate → H2O + 2-keto-3-deoxygluconate  (cytosol)
   Genes: WP_000438558.1